47715.1833 (emmamglass/ProbioticsAndWomensHealth), a genome-scale metabolic model of Lacticaseibacillus rhamnosus: subsystems with one or two reactions
The model file names no subsystems; reactions are grouped by the subsystem or pathway that their identifiers have in BiGG, VMH, KEGG or MetaCyc, so a group may be only a fragment of its pathway.
The model names genes by KEGG entries, such as lro:LOCK900_0440. These are probably homologs, not this organism's own genes.

Ascorbate and aldarate metabolism
- L-Ascorbate + Protein N-pros-phosphohistidine ⇌ L-Ascorbate 6-phosphate + Protein histidine in the cytosol. rxn07486 (EC 2.7.1.69), encoded by lro:LOCK900_0440 or lce:LC2W_0341 or lrl:LC705_00183 or lrl:LC705_00434 or lro:LOCK900_0442 or bcir:C2I06_15950 or lrl:LC705_00388 or lrl:LC705_00432 or lrl:LC705_00387 or lro:LOCK900_0441 or lro:LOCK900_0445 or lra:LRHK_446 or pih:UB51_09680 or lrh:LGG_02730 or lrh:LGG_02731 or sga:GALLO_2114.
- H2O + L-Ascorbate 6-phosphate ⇌ 3-keto-L-gulonate-6-phosphate in the cytosol. L-ascorbate 6-phosphate lactonase (EC 3.1.1.-), encoded by lrl:LC705_00435 or lro:LOCK900_2733.

Arachidonic acid metabolism
- 2 GSH + 15(S)-HPETE → Oxidized glutathione + 15(S)-HETE + H2O in the cytosol. Glutathione: 15-HPETE oxidoreductase (EC 1.11.1.9), encoded by lrh:LGG_00856.
- 5(S)-HPETE + 2 GSH → 5-HETE + H2O + Oxidized glutathione in the cytosol. Glutathione: 5-HPETE oxidoreductase (EC 1.11.1.9), encoded by lrh:LGG_00856.

trehalose degradation I (low osmolarity)
- H2O + Trehalose 6-phosphate ⇌ beta-D-Glucose + beta-D-Glucose 6-phosphate in the cytosol. R06113 (EC 3.2.1.122, 3.2.1.93), encoded by lro:LOCK900_2702 or lro:LOCK900_0550 or elp:P12B_c3817 or lrl:LC705_00437.

Flavone and flavonol biosynthesis
- Luteolin 7-O-[beta-D-glucuronosyl-(1->2)-beta-D-glucuronide]-4'-O-beta-D- glucuronide + H2O ⇌ Luteolin 7-O-beta-D-diglucuronide + beta-D-Glucuronic acid in the cytosol. beta-D-glucuronoside glucuronosohydrolase (EC 3.2.1.31), encoded by lrg:LRHM_0050.

Biosynthesis of unsaturated fatty acids
- 3-Oxostearoyl-CoA + NADPH + H+ ⇌ 3-Hydroxystearoyl-CoA + NADP in the cytosol. rxn07573 (EC 1.1.1.-), encoded by para:BTO02_30505 or lrh:LGG_02116 or lfa:LFA_3654 or lro:LOCK900_0385 or lro:LOCK900_2006 or lro:LOCK900_0845.

fructoselysine and psicoselysine degradation
- fructoselysine + ATP ⇌ Fructoselysine 6-phosphate + ADP + H+ in the cytosol. rxn11510 (EC 2.7.1.-, 2.7.1.218), encoded by lro:LOCK900_2035.

Caprolactam degradation
- N-Cyclohexylformamide + H+ ⇌ Cyclohexyl isocyanide + H2O in the cytosol. N-cyclohexylformamide hydro-lyase (EC 4.2.1.103), encoded by ges:VT84_24845.
- 2-Oxepanone + H2O → 6-Hydroxyhexanoate + H+ in the cytosol. epsilon-Caprolactone lactonohydrolase (EC 3.1.1.-, 3.1.1.17), encoded by lmoi:VV02_16325 or kphy:AOZ06_24390.

glycerol degradation V
- Phosphoenolpyruvate + Glycerone → Pyruvate + Glycerone-phosphate in the cytosol. Phosphoenolpyruvate:glycerone phosphotransferase (EC 2.7.1.121), encoded by cai:Caci_1098 or lro:LOCK900_0472 or ead:OV14_a1235 or lrh:LGG_00506 or lro:LOCK900_0473.

cyanate degradation
- H+ + H2CO3 ⇌ H2O + CO2 in the cytosol. Carbonic acid hydro-lyase (EC 4.2.1.1), encoded by lro:LOCK900_0572 or fsy:FsymDg_3559 or dey:HYN24_00520.

pyruvate fermentation to acetate and lactate I
- NAD + CoA + Pyruvate ⇌ NADH + CO2 + Acetyl-CoA in the cytosol. Pyruvate Dehydrogenase (EC 1.2.1.-, 1.2.1.M10, 1.2.4.1), encoded by lrh:LGG_01321 or lro:LOCK900_1289 or lrl:LC705_01337 or lro:LOCK900_1291.

Taurine and hypotaurine metabolism
- ATP + Acetate ⇌ Acetylphosphate + ADP in the cytosol. Acetate Kinase (Ec:2.7.2.1) (EC 2.7.2.15), encoded by lro:LOCK900_0176 or achr:C2U31_11105 or lrh:LGG_02183.
- Phosphate + Acetyl-CoA ⇌ CoA + Acetylphosphate in the cytosol. Acetyl-Coa:Phosphate Acetyltransferase (EC 2.3.1.8), encoded by lro:LOCK900_0927.

Cyanoamino acid metabolism
- H2O + (R)-Prunasin ⇌ Mandelonitrile + ALPHA-D-GLUCOSE in the cytosol. (R)-Prunasin beta-D-glucohydrolase (EC 3.2.1.118), encoded by lro:LOCK900_0630 or noa:BKM31_32915.
- (R)-Prunasin + ALPHA-D-GLUCOSE ⇌ (R)-Amygdalin + H2O in the cytosol. amygdalin beta-glucosidase (EC 3.2.1.117), encoded by lro:LOCK900_0630 or noa:BKM31_32915.

Styrene degradation
- Acrylamide + H2O → Acrylate + NH3 in the cytosol. Acrylamidase (EC 3.5.1.4), encoded by vei:Veis_0353 or lagg:B0E33_10030 or lro:LOCK900_2254.
- 3-Vinylcatechol + O2 → 2-Hydroxy-6-oxoocta-2,4,7-trienoate + H+ in the cytosol. rxn03704 (EC 1.13.11.2), encoded by lro:LOCK900_1130.

Aminoacyl-tRNA biosynthesis
- Glu-tRNA(Gln) + H2O + ATP + L-Glutamine ⇌ Gln-tRNA(Gln) + ADP + Phosphate + L-Glutamate + H+ in the cytosol. Glu-Trna(Gln):L-Glutamine Amido-Ligase(Adp-Forming) (EC 6.3.5.7), encoded by lro:LOCK900_0992 or lrh:LGG_01018 or lro:LOCK900_0991.
- Asn-tRNA(Asn) + ADP + Phosphate + L-Glutamate + 2 H+ ⇌ Asp-tRNA(Asn) + H2O + ATP + L-Glutamine in the cytosol. Asp-tRNA(Asn):L-glutamine amido-ligase (ADP-forming) (EC 6.3.5.6), encoded by lro:LOCK900_0992 or lrh:LGG_01018 or lro:LOCK900_0991.

unsaturated, even numbered fatty acid beta-oxidation
- 3-Hydroxybutanoyl-CoA ⇌ H2O + Crotonyl-CoA in the cytosol. Atech2 (EC 4.2.1.119, 4.2.1.17, 4.2.1.55), encoded by dex:HWD60_13890.

Metabolism of xenobiotics by cytochrome P450
- Chloral hydrate + NADH + H+ ⇌ Trichloroethanol + H2O + NAD in the cytosol. Trichloroethanol:NAD+ oxidoreductase (EC 1.1.1.1), encoded by reh:H16_B1699 or lros:LROSL1_0248.

Naphthalene degradation
- (2-Naphthyl)methanol + NAD ⇌ 2-Naphthaldehyde + NADH + H+ in the cytosol. Alcohol:Nad+ Oxidoreductase (EC 1.1.1.1), encoded by reh:H16_B1699 or lros:LROSL1_0248 or lrl:LC705_00751.
- 1-Naphthalenemethanol + NAD ⇌ 1-Naphthaldehyde + NADH + H+ in the cytosol. 1-Hydroxymethylnaphthalene:Nad+ Oxidoreductase (EC 1.1.1.1), encoded by reh:H16_B1699 or lros:LROSL1_0248 or lrl:LC705_00751.

Retinol metabolism
- Retinol + NAD ⇌ Retinal + NADH + H+ in the cytosol. Retinol Dehydrogenase (EC 1.1.1.1, 1.1.1.105), encoded by reh:H16_B1699 or lros:LROSL1_0248.

N-Glycan biosynthesis
- GDP-mannose + Dolichyl phosphate + H+ ⇌ Dolichyl phosphate D-mannose + GDP in the cytosol. GDPmannose:dolichyl-phosphate O-beta-D-mannosyltransferase (EC 2.4.1.83), encoded by mag:amb1082 or tmg:US01_C0001G0475.

Butirosin and neomycin biosynthesis
- NADPH + FMN + H+ ⇌ NADP + FMNH2 in the cytosol. FMN reductase (EC 1.5.1.-, 1.5.1.29, 1.5.1.38), encoded by hah:Halar_2783 or lro:LOCK900_1876.

Lipoic acid metabolism
- (R)-Lipoic acid + ATP → PPi + Lipoyl-AMP in the cytosol. ATP:lipoate adenylyltransferase (EC 2.7.7.63), encoded by pbor:BSF38_04413 or lro:LOCK900_1453.
- Lipoyl-AMP + Apoprotein ⇌ Protein N6-(lipoyl)lysine + AMP + 2 H+ in the cytosol. rxn07585 (EC 2.7.7.63), encoded by pbor:BSF38_04413 or lro:LOCK900_1453.

Carbon fixation pathways in prokaryotes
- Propionyl-CoA + NADP ⇌ NADPH + H+ + Acrylyl-CoA in the cytosol. Propanoyl-Coa:Nadp+ 2-Oxidoreductase, Nucleus (EC 1.3.1.-, 1.3.1.84), encoded by pci:PCH70_27690 or lro:LOCK900_0637.

base-degraded thiamine salvage
- NH3 + Toxopyrimidine → (4-amino-2-methylpyrimidin-5-yl)methanaminium + H2O + H+ in the cytosol. 4-amino-5-aminomethyl-2-methylpyrimidine aminohydrolase (EC 3.5.99.2), encoded by lro:LOCK900_0347.

superpathway of seleno-compound metabolism
- O-Acetyl-L-serine + Selenide ⇌ Selenocysteine + Acetate in the cytosol. O3-Acetyl-L-serine acetate-lyase (adding hydrogen sulfide) (EC 2.5.1.47), encoded by lrh:LGG_00568.

molybdenum cofactor biosynthesis
- Molybdate + 5'-O-{[({[(5aR,8R,9aR)-2-amino-4-oxo-6-sulfanyl-7-sulfido-3,5,5a,8,9a,10-hexahydro-4H-pyrano[3,2-g]pteridin-8-yl]methoxy}phosphinato)oxy]phosphinato}adenosine + H+ ⇌ Mo-molybdopterin + H2O + AMP in the cytosol. Adenylyl-Molybdopterin:Molybdate Molybdate Transferase (Amp-Forming) (EC 2.10.1.1), encoded by iva:Isova_2221 or aai:AARI_04680 or lxl:KDY119_02433.

ribose phosphorylation
- Ribose ⇌ beta-D-Ribofuranose in the cytosol. D-Ribose Pyranase (EC 5.-.-.-, 5.4.99.-, 5.4.99.62), encoded by lrl:LC705_00364.

Biosynthesis of vancomycin group antibiotics
- (S)-4-Hydroxymandelate + FMN ⇌ 4-Hydroxybenzoylformate + FMNH2 in the cytosol. rxn04482, encoded by rxy:Rxyl_2999 or mic:Mic7113_4887.

lactose degradation II
- 3-Ketolactose + H2O ⇌ 3-Keto-beta-D-galactose + beta-D-Glucose in the cytosol. 3-Ketolactose Hydrolase (EC 3.2.1.23), encoded by alus:STSP2_02529.

D-Glutamine and D-glutamate metabolism
- ATP + L-Alanine + UDP-MurNAc → UDP-N-acetylmuramoyl-L-alanine + ADP + Phosphate + H+ in the cytosol. UDP-N-acetylmuramate:L-alanine ligase (ADP-forming) (EC 6.3.2.8), encoded by lro:LOCK900_1708.
- D-Glutamate + UDP-N-acetylmuramoyl-L-alanine + ATP → UDP-N-acetylmuramoyl-L-alanyl-D-glutamate + ADP + Phosphate + H+ in the cytosol. UDP-N-acetylmuramoyl-L-alanine:D-glutamate ligase(ADP-forming) (EC 6.3.2.9), encoded by lro:LOCK900_1251.

citrate lyase activation
- ATP + Dephospho-CoA ⇌ 2'-(5''-triphosphoribosyl)-3'-dephospho-CoA + Adenine in the cytosol. Atp:3'-Dephospho-Coa 5-Triphosphoribosyltransferase (EC 2.4.2.52, 2.7.8.25), encoded by lrh:LGG_01910 or lff:LBFF_1031 or auh:AWM75_07060.

superpathway of (Kdo)2-lipid A biosynthesis
- D-Ribulose5-phosphate ⇌ D-Arabinose5-phosphate in the cytosol. D-Arabinose-5-Phosphate Aldose-Ketose-Isomerase (EC 5.3.1.13), encoded by nao:Y958_21905 or lro:LOCK900_0439 or lro:LOCK900_2135.

enterobacterial common antigen biosynthesis
- UDP-N-acetylglucosamine + Undecaprenylphosphate ⇌ Undecaprenyl diphospho N-acetyl-glucosamine + UMP in the cytosol. Udp-N-Acetyl-D-Glucosamine:Undecaprenyl-Phosphate N-Acetyl-D-Glucosamine Phosphotransferase (EC 2.7.8.33), encoded by dti:Desti_2538.

S-methyl-5'-thioadenosine degradation III
- H2O + H+ + 5-Methylthioadenosine ⇌ 5'-Deoxy-5'-methylthioinosine + NH3 in the cytosol. S-Methyl-5'-Thioadenosine Amidohydrolase (EC 3.5.4.31), encoded by lro:LOCK900_0065.

superpathway of cytosolic glycolysis (plants), pyruvate dehydrogenase and TCA cycle
- NAD + CoA + 2-Oxoglutarate ⇌ NADH + CO2 + Succinyl-CoA in the cytosol. 2-Oxoglutarate dehydrogenase complex (EC 1.2.1.M9, 1.2.4.2, 1.8.1.4), encoded by lrl:LC705_01337.

Biosynthesis of type II polyketide products
- Plicamycin → 4'-keto-mithramycin + 2 H+ in the cytosol. R09354, encoded by ag:CAK50787.

Synthesis and degradation of ketone bodies
- H2O + Acetyl-CoA + Acetoacetyl-CoA → CoA + H+ + HMG-CoA in the cytosol. Hydroxymethylglutaryl Coa Synthase, Mitochondrial (EC 2.3.3.10, 4.1.3.5), encoded by lro:LOCK900_1779.

Phosphonate and phosphinate metabolism
- Demethylphosphinothricin + Acetyl-CoA ⇌ N-Adpt + CoA + H+ in the cytosol. acetyl-CoA:demethylphosphinothricin N-acetyltransferase (EC 2.3.1.-, 2.3.1.183), encoded by rbs:RHODOSMS8_00830.

Steroid hormone biosynthesis
- Estrone 3-sulfate + H2O → Estrone + Sulfate + H+ in the cytosol. Estrone 3-sulfate sulfohydrolase (EC 3.1.6.1, 3.1.6.2), encoded by vir:X953_15095.

Lysine degradation
- 5-Oxopentanoate + H2O + NAD ⇌ Glutarate + NADH + 2 H+ in the cytosol. glutarate-semialdehyde:NAD+ oxidoreductase (EC 1.2.1.20), encoded by lrl:LC705_02277.

Ether lipid metabolism
- Plasmenylethanolamine + H2O ⇌ 2-Acyl-1-(1-alkenyl)-sn-glycero-3-phosphate + H+ + Aminoethanol in the cytosol. R07385 (EC 3.1.4.4), encoded by nja:NSJP_1157.

Biosynthesis of ansamycins
- Aminofructose 6-phosphate + ribose-5-phosphate ⇌ Iminoerythrose 4-phosphate + Sedoheptulose7-phosphate in the cytosol. 1-deoxy-1-imino-D-erythrose 4-phosphate synthase (EC 2.2.1.1), encoded by apv:Apar_0129.

Valine, leucine and isoleucine biosynthesis
- Pyruvate + H+ + 2-Oxobutyrate ⇌ CO2 + 2-Aceto-2-hydroxybutanoate in the cytosol. Acetolactate Synthase (EC 2.2.1.6), encoded by lrh:LGG_01899.
- 2 Pyruvate + H+ → CO2 + (2S)-2-hydroxy-2-methyl-3-oxobutanoate in the cytosol. (S)-2-acetolactate pyruvate-lyase (carboxylating) (EC 2.2.1.6, 4.1.3.18), encoded by lrh:LGG_01899.

rubber biosynthesis
- Isopentenyldiphosphate + Farnesyldiphosphate → trans,trans,cis-Geranylgeranyl diphosphate + PPi + H+ in the cytosol. Farnesyl Diphosphate:Isopentenyl Diphosphate Farnesyl Cistransferase (EC 2.5.1.-), no gene assigned.

thiosulfate oxidation II (via tetrathionate)
- (4-hydroxyphenyl)oxidanyl + 2 H2S2O3 ⇌ Tetrathionate + H+ + Quinol in the cytosol. Thiosulfate:Quinone Oxidoreductase (EC 1.8.5.2), no gene assigned.

catechol degradation to 2-hydroxypentadienoate I
- H2O + 2-Hydroxymuconic semialdehyde → (2Z)-2-hydroxypenta-2,4-dienoate + Formate + H+ in the cytosol. rxn41021_c (EC 3.7.1.9), no gene assigned.

assimilatory sulfate reduction II
- 6 Oxidized-ferredoxins + 3 H2O + H2S ⇌ 6 Reduced-ferredoxins + 6 H+ + Sulfite in the cytosol. SULFITE-REDUCTASE-FERREDOXIN-RXN (EC 1.8.7.1), no gene assigned.

L-lysine biosynthesis I
- Pyruvate + L-Aspartate4-semialdehyde → Dihydrodipicolinate + 2 H2O + H+ in the cytosol. L-Aspartate-4-Semialdehyde Hydro-Lyase (Adding Pyruvate And Cyclizing) (EC 4.2.1.52), no gene assigned.

superpathway of aromatic compound degradation via 3-oxoadipate
- 4-Hydroxy-2-oxovalerate ⇌ H2O + (2Z)-2-hydroxypenta-2,4-dienoate in the cytosol. rxn46208_c, no gene assigned.

nitrate reduction I (denitrification)
- Nitrite [extracellular] + Nitrate [extracellular] ⇌ Nitrite [cytosol] + Nitrate [cytosol]. Trans-Rxn0-239.Cp, no gene assigned.

archaetidylserine and archaetidylethanolamine biosynthesis
- (2S)-2,3-bis{[(3R,7R,11R)-3,7,11,15-tetramethylhexadecyl]oxy}propyl phosphate + 8 NAD(P)+ ⇌ 2,3-Bis-O-(geranylgeranyl)glycerol 1-phosphate + 8 H+ + 8 NADH-P-OR-NOP in the cytosol. rxn46348_c (EC 1.3.1.101), no gene assigned.
- 16 Oxidized-ferredoxins + (2S)-2,3-bis{[(3R,7R,11R)-3,7,11,15-tetramethylhexadecyl]oxy}propyl phosphate ⇌ 16 H+ + 2,3-Bis-O-(geranylgeranyl)glycerol 1-phosphate + 16 Reduced-ferredoxins in the cytosol. rxn45744_c, no gene assigned.

indole-3-acetate degradation
- O2 + 3 H+ + Anthranilate + NADH-P-OR-NOP ⇌ CO2 + NH3 + Catechol + NAD(P)+ in the cytosol. Anthranilate Hydroxylase (EC 1.14.12.1), no gene assigned.

4-aminophenol degradation
- H2O + H+ + p-Aminophenol ⇌ NH3 + Quinol in the cytosol. benzene-1,4-diol synthase (EC 3.5.4.-), no gene assigned.

poly(ribitol phosphate) wall teichoic acid biosynthesis I (B. subtilis)
- Undecaprenyl diphospho N-acetyl-glucosamine + UDP-N-acetyl-D-mannosamine ⇌ N-Acetyl-beta-D-mannosaminyl-1,4-N-acetyl-D- glucosaminyldiphosphoundecaprenol + UDP in the cytosol. Udp-N-Acetyl-D-Mannosamine:N-Acetyl-Beta-D-Glucosaminyldiphosphoundecaprenol Beta-1,4-N-Acetylmannosaminyltransferase (EC 2.4.1.187), no gene assigned.

L-methionine biosynthesis IV (archaea)
- 3 H+ + H2S + L-Aspartate4-semialdehyde + 2 Reduced-ferredoxins ⇌ H2O + Homocysteine + 2 Oxidized-ferredoxins in the cytosol. rxn41427_c (EC 2.8.1.m), no gene assigned.

iron reduction and absorption
- 2 Fe2+ [extracellular] ⇌ 2 Fe2+ [cytosol]. RXN-9458.ce, no gene assigned.

nitrogen fixation II (flavodoxin)
- 6 Reduced-flavodoxins + H2O + ATP + 7 H+ + N2 ⇌ 6 Oxidized-flavodoxins + ADP + Phosphate + 2 NH3 in the cytosol. Reduced Flavodoxin:Dinitrogen Oxidoreductase (Atp-Hydrolysing) (EC 1.19.6.1), no gene assigned.

nitrite-dependent anaerobic methane oxidation
- 2 NO ⇌ O2 + N2 in the cytosol. R09996, no gene assigned.

hydrogen production I
- NAD + 2 H2 + 2 Oxidized-ferredoxins ⇌ NADH + 3 H+ + 2 Reduced-ferredoxins in the cytosol. bifurcating [FeFe] hydrogenase (EC 1.12.1.4), no gene assigned.

nitrogen fixation I (ferredoxin)
- 16 H2O + 16 ATP + N2 + 8 Reduced-ferredoxins ⇌ 16 ADP + 16 Phosphate + 2 NH3 + 6 H+ + H2 + 8 Oxidized-ferredoxins in the cytosol. NITROGENASE-RXN (EC 1.18.6.1), no gene assigned.